akk_GCF_018847135.1 (Zhangjyfree/fast-mic-manuscript): L-tryptophan degradation VI (via tryptamine)
Organism: an organism or community that the file does not name
18 reactions and 2 genes.

1. Tryptamine:oxygen oxidoreductase(deaminating)(flavin-containing), EC 1.4.3.4
   H2O + O2 + Tryptamine -> H2O2 + NH3 + Indoleacetaldehyde  (cytosol)
   Genes: NZ_CP072025_1_1617 or NZ_CP072025_1_863

2. Tyramine:oxygen oxidoreductase(deaminating)(flavin-containing), EC 1.4.3.4
   H2O + O2 + Tyramine -> H2O2 + NH3 + 4-Hydroxyphenylacetaldehyde  (cytosol)
   Genes: NZ_CP072025_1_1617 or NZ_CP072025_1_863

3. Aminoacetone:oxygen oxidoreductase(deaminating)(flavin-containing), EC 1.4.3.4
   H2O + O2 + Aminoacetone -> H2O2 + NH3 + 2-Oxopropanal  (cytosol)
   Genes: NZ_CP072025_1_1617 or NZ_CP072025_1_863

4. 4-[(1R)-2-Amino-1-hydroxyethyl]-1,2-benzenediol:oxygen oxidoreductase(deaminating)(flavin-containing), EC 1.4.3.4
   H2O + O2 + Arterenol -> H2O2 + NH3 + 3,4-Dihydroxymandelaldehyde  (cytosol)
   Genes: NZ_CP072025_1_1617 or NZ_CP072025_1_863

5. Phenethylamine:oxygen oxidoreductase (deaminating), EC 1.4.3.4
   H2O + O2 + Phenethylamine -> H2O2 + NH3 + alpha-Tolualdehyde  (cytosol)
   Genes: NZ_CP072025_1_1617 or NZ_CP072025_1_863

6. 5-Hydroxytryptamine:oxygen oxidoreductase(deaminating)(flavin-containing), EC 1.4.3.4
   H2O + O2 + Serotonin -> H2O2 + NH3 + 5-Hydroxyindoleacetaldehyde  (cytosol)
   Genes: NZ_CP072025_1_1617 or NZ_CP072025_1_863

7. 4-[(1R)-1-Hydroxy-2-(methylamino)ethyl]-1,2-benzenediol:oxygen oxidoreductase(deaminating)(flavin-containing), EC 1.4.3.4
   H2O + O2 + L-Adrenaline -> H2O2 + 3,4-Dihydroxymandelaldehyde + Methanamine  (cytosol)
   Genes: NZ_CP072025_1_1617 or NZ_CP072025_1_863

8. N-Acetylputrescine:oxygen oxidoreductase(deaminating)(flavin-containing), EC 1.4.3.4
   H2O + O2 + N-Acetylputrescine -> H2O2 + NH3 + N4-Acetylaminobutanal  (cytosol)
   Genes: NZ_CP072025_1_1617 or NZ_CP072025_1_863

9. 4-(2-Aminoethyl)-1,2-benzenediol:oxygen oxidoreductase(deaminating)(flavin-containing), EC 1.4.3.4
   H2O + O2 + Dopamine -> H2O2 + NH3 + Protocatechuatealdehyde  (cytosol)
   Genes: NZ_CP072025_1_1617 or NZ_CP072025_1_863

10. N-Methylhistamine:oxygen oxidoreductase (deaminating) (copper-containing), EC 1.4.3.4
   H2O + O2 + 3-Methylhistamine -> H2O2 + NH3 + Methylimidazoleacetaldehyde  (cytosol)
   Genes: NZ_CP072025_1_1617 or NZ_CP072025_1_863

11. 3-Methoxytyramine:oxygen oxidoreductase (deaminating) (copper-containing), EC 1.4.3.4
   H2O + O2 + 3-Methoxytyramine -> H2O2 + NH3 + 3-Methoxy-4-hydroxyphenylacetaldehyde  (cytosol)
   Genes: NZ_CP072025_1_1617 or NZ_CP072025_1_863

12. L-Normetanephrine:oxygen oxidoreductase (deaminating) (copper-containing), EC 1.4.3.4
   H2O + O2 + L-Normetanephrine -> H2O2 + NH3 + 3-Methoxy-4-hydroxyphenylglycolaldehyde  (cytosol)
   Genes: NZ_CP072025_1_1617 or NZ_CP072025_1_863

13. L-Metanephrine:oxygen oxidoreductase (deaminating) (flavin-containing), EC 1.4.3.4
   H2O + O2 + L-Metanephrine -> H2O2 + Methanamine + 3-Methoxy-4-hydroxyphenylglycolaldehyde  (cytosol)
   Genes: NZ_CP072025_1_1617 or NZ_CP072025_1_863

14. 3-Hydroxykynurenamine:oxygen oxidoreductase(deaminating)(flavin-containing), EC 1.4.3.4
   O2 + 3-Hydroxykynurenamine -> H2O2 + NH3 + Quinoline-4,8-diol  (cytosol)
   Genes: NZ_CP072025_1_1617 or NZ_CP072025_1_863

15. 5-Hydroxykynurenamine:oxygen oxidoreductase(deaminating)(flavin-containing), EC 1.4.3.4
   O2 + 5-Hydroxykynurenamine -> H2O2 + NH3 + Quinoline-4,6-diol  (cytosol)
   Genes: NZ_CP072025_1_1617 or NZ_CP072025_1_863

16. didemethylcitalopram:oxygen oxidoreductase(deaminating)(flavin-containing), EC 1.4.3.4
   H2O + O2 + Didemethylcitalopram -> H2O2 + NH3 + Citalopram aldehyde  (cytosol)
   Genes: NZ_CP072025_1_1617 or NZ_CP072025_1_863

17. Citalopram:oxygen oxidoreductase(deaminating)(flavin-containing), EC 1.4.3.4
   H2O + O2 + Citalopram -> H2O2 + Citalopram aldehyde + (CH3)2NH  (cytosol)
   Genes: NZ_CP072025_1_1617 or NZ_CP072025_1_863

18. Demethylcitalopram:oxygen oxidoreductase(deaminating)(flavin-containing), EC 1.4.3.4
   H2O + O2 + Demethylcitalopram -> H2O2 + Methanamine + Citalopram aldehyde  (cytosol)
   Genes: NZ_CP072025_1_1617 or NZ_CP072025_1_863

Genes: NZ_CP072025_1_1617, NZ_CP072025_1_863